The Consensus Genome-Scale Metabolic Model of Yeast (hongzhonglu/digital_cell_course): Tyrosine metabolism
Organism: Saccharomyces cerevisiae S288C
9 reactions and 7 genes.

- H+ + indol-3-ylacetaldehyde + NADH => NAD + tryptophol in the cytoplasm. aldehyde dehydrogenase (tryptophol, NAD) (EC 1.1.1.-, 1.1.1.1, 1.1.1.284), encoded by ADH5 [YBR145W] or SFA1 [YDL168W] or ADH1 [YOL086C]. PMID 12702265.
- H+ + indol-3-ylacetaldehyde + NADH => NAD + tryptophol in the mitochondrion. aldehyde dehydrogenase (tryptophol, NAD) (EC 1.1.1.1), encoded by ADH4 [YGL256W] or ADH3 [YMR083W]. PMID 12499363.
- 3-(4-hydroxyphenyl)pyruvate + L-glutamate <=> 2-oxoglutarate + L-tyrosine in the cytoplasm. tyrosine transaminase (EC 2.6.1.39, 2.6.1.57), encoded by ARO8 [YGL202W]. PMID 9491082, 9491083.
- 3-(4-hydroxyphenyl)pyruvate + L-glutamate => 2-oxoglutarate + L-tyrosine in the peroxisome. tyrosine transaminase (EC 2.6.1.1), encoded by AAT2 [YLR027C].
- H2O + O(4)-phospho-L-tyrosine => L-tyrosine + phosphate in the cytoplasm. acid phosphatase / phosphotransferase, no gene assigned. added after the Biolog update (PR #149); rhea:30863;O(4)-phospho-L-tyrosine_P Source
- 3-(4-hydroxyphenyl)pyruvate + oxygen => CO2 + homogentisate in the cytoplasm. 4-Hydroxyphenylpyruvate:oxygen oxidoreductase (hydroxylating,decarboxylating) (EC 1.13.11.27), no gene assigned. added after the Biolog update (PR #149); rhea:16189;L-tyrosine_N Source
- oxygen + homogentisate => H+ + 4-maleylacetoacetate in the cytoplasm. Homogentisate:oxygen 1,2-oxidoreductase (decyclizing) (EC 1.13.11.5), no gene assigned. added after the Biolog update (PR #149); rhea:15449;L-tyrosine_N Source
- 4-maleylacetoacetate => 4-fumarylacetoacetate in the cytoplasm. 4-Maleylacetoacetate cis-trans-isomerase (EC 5.2.1.2), no gene assigned. added after the Biolog update (PR #149); rhea:14817;L-tyrosine_N Source
- H2O + 4-fumarylacetoacetate => fumarate + H+ + acetoacetate in the cytoplasm. 4-fumarylacetoacetate fumarylhydrolase (EC 3.7.1.2), no gene assigned. added after the Biolog update (PR #149); rhea:10244;L-tyrosine_N Source

Genes: ADH5, SFA1, ADH1, ADH4, ADH3, ARO8, AAT2